# Fatty acid metabolism - Methanosarcina barkeri Fusaro
KEGG pathway mba01212
Organism: Methanosarcina barkeri Fusaro (Prokaryotes > Archaea > Methanobacteriota > Methanosarcina)
Genes are placed on KEGG's reference pathway by orthology. The organism may not use every step.
Class: Pathway map

[Reactions]
Acetoacetyl-[acp] => (3R)-3-Hydroxybutanoyl-[acyl-carrier protein]. (3R)-3-Hydroxybutanoyl-[acyl-carrier protein] + NADP+ <=> Acetoacetyl-[acp] + NADPH + H+ (R04533, EC 1.1.1.100). Catalysed by 3-oxoacyl-[acyl-carrier protein] reductase: Mbar_A2512.
3-Oxohexanoyl-[acp] => (3R)-3-Hydroxyhexanoyl-[acyl-carrier protein]. (3R)-3-Hydroxyhexanoyl-[acyl-carrier protein] + NADP+ <=> 3-Oxohexanoyl-[acp] + NADPH + H+ (R04953, EC 1.1.1.100). Catalysed by 3-oxoacyl-[acyl-carrier protein] reductase: Mbar_A2512.
3-Oxooctanoyl-[acp] => (3R)-3-Hydroxyoctanoyl-[acyl-carrier protein]. (3R)-3-Hydroxyoctanoyl-[acyl-carrier protein] + NADP+ <=> 3-Oxooctanoyl-[acp] + NADPH + H+ (R04536, EC 1.1.1.100). Catalysed by 3-oxoacyl-[acyl-carrier protein] reductase: Mbar_A2512.
3-Oxodecanoyl-[acp] => (3R)-3-Hydroxydecanoyl-[acyl-carrier protein]. (3R)-3-Hydroxydecanoyl-[acyl-carrier protein] + NADP+ <=> 3-Oxodecanoyl-[acp] + NADPH (R04534, EC 1.1.1.100). Catalysed by 3-oxoacyl-[acyl-carrier protein] reductase: Mbar_A2512.
3-Oxododecanoyl-[acp] => (3R)-3-Hydroxydodecanoyl-[acyl-carrier protein]. (3R)-3-Hydroxydodecanoyl-[acyl-carrier protein] + NADP+ <=> 3-Oxododecanoyl-[acp] + NADPH + H+ (R04964, EC 1.1.1.100). Catalysed by 3-oxoacyl-[acyl-carrier protein] reductase: Mbar_A2512.
3-Oxotetradecanoyl-[acp] => (3R)-3-Hydroxytetradecanoyl-[acyl-carrier protein]. (3R)-3-Hydroxytetradecanoyl-[acyl-carrier protein] + NADP+ <=> 3-Oxotetradecanoyl-[acp] + NADPH + H+ (R04566, EC 1.1.1.100). Catalysed by 3-oxoacyl-[acyl-carrier protein] reductase: Mbar_A2512.
3-Oxohexadecanoyl-[acp] => (3R)-3-Hydroxypalmitoyl-[acyl-carrier protein]. (3R)-3-Hydroxypalmitoyl-[acyl-carrier protein] + NADP+ <=> 3-Oxohexadecanoyl-[acp] + NADPH + H+ (R04543, EC 1.1.1.100). Catalysed by 3-oxoacyl-[acyl-carrier protein] reductase: Mbar_A2512.
3-Oxohexanoyl-CoA <=> Butanoyl-CoA + Acetyl-CoA. Acetyl-CoA + Butanoyl-CoA <=> CoA + 3-Oxohexanoyl-CoA (R01177, EC 2.3.1.9). Catalysed by acetyl-CoA C-acetyltransferase: Mbar_A0550.
Acetoacetyl-CoA <=> Acetyl-CoA. 2 Acetyl-CoA <=> CoA + Acetoacetyl-CoA (R00238, EC 2.3.1.9). Catalysed by acetyl-CoA C-acetyltransferase: Mbar_A0550.
3-Oxostearoyl-[acp] => (3R)-3-Hydroxyoctadecanoyl-[acyl-carrier protein]. 3-Oxostearoyl-[acp] + NADPH + H+ <=> (3R)-3-Hydroxyoctadecanoyl-[acyl-carrier protein] + NADP+ (R07763, EC 1.1.1.100). Catalysed by 3-oxoacyl-[acyl-carrier protein] reductase: Mbar_A2512.
